Cardiolipin Biosynthesis CL(i-12:0/i-12:0/a-25:0/i-21:0) (SMP0051167, PW052075)

Organism: Homo sapiens
Category: Metabolite Pathway / Disease

Reactions
1. NADH + Dihydroxyacetone phosphate + Hydrogen Ion => NAD + Glycerol 3-phosphate; catalysed by Glycerol-3-phosphate dehydrogenase [NAD(+)], cytoplasmic (GPD1)
2. Isododecanoyl-CoA + Glycerol 3-phosphate => Coenzyme A + LPA(i-12:0/0:0); catalysed by Glycerol-3-phosphate acyltransferase 1, mitochondrial (GPAM)
3. LPA(i-12:0/0:0) + Isododecanoyl-CoA => Coenzyme A + PA(i-12:0/i-12:0); catalysed by 1-acyl-sn-glycerol-3-phosphate acyltransferase epsilon (AGPAT5)
4. PA(i-12:0/i-12:0) + Cytidine triphosphate => Pyrophosphate + CDP-DG(i-12:0/i-12:0); catalysed by Phosphatidate cytidylyltransferase 2 (CDS2); EC 2.7.7.41
5. CDP-DG(i-12:0/i-12:0) + Glycerol 3-phosphate => Cytidine monophosphate + PGP(i-12:0/i-12:0); catalysed by CDP-diacylglycerol--glycerol-3-phosphate 3-phosphatidyltransferase, mitochondrial (PGS1); EC 2.7.8.5
6. Water + PGP(i-12:0/i-12:0) => PG(i-12:0/i-12:0) + Phosphate; catalysed by Phosphatidylglycerophosphatase and protein-tyrosine phosphatase 1 (PTPMT1)
7. PG(i-12:0/i-12:0) + CDP-DG(a-25:0/i-21:0) => Cytidine monophosphate + CL(i-12:0/i-12:0/a-25:0/i-21:0); catalysed by Cardiolipin synthase (CRLS1)

Linked pathways
Glycolysis via Dihydroxyacetone phosphate

Proteins
Phosphatidate cytidylyltransferase 2 (CDS2, O95674); Cardiolipin synthase (CRLS1, Q9UJA2); CDP-diacylglycerol--glycerol-3-phosphate 3-phosphatidyltransferase, mitochondrial (PGS1, Q32NB8); Glycerol-3-phosphate acyltransferase 1, mitochondrial (GPAM, Q9HCL2); Glycerol-3-phosphate dehydrogenase [NAD(+)], cytoplasmic (GPD1, P21695); Phosphatidylglycerophosphatase and protein-tyrosine phosphatase 1 (PTPMT1, Q8WUK0); 1-acyl-sn-glycerol-3-phosphate acyltransferase epsilon (AGPAT5, Q9NUQ2)

Metabolites
CDP-DG(a-25:0/i-21:0); CDP-DG(i-12:0/i-12:0); CL(i-12:0/i-12:0/a-25:0/i-21:0); Coenzyme A; Cytidine monophosphate; Cytidine triphosphate; Dihydroxyacetone phosphate; Glycerol 3-phosphate; Hydrogen Ion; Isododecanoyl-CoA; LPA(i-12:0/0:0); NAD; NADH; PA(i-12:0/i-12:0); PG(i-12:0/i-12:0); PGP(i-12:0/i-12:0); Phosphate; Pyrophosphate; Water

Summary
Cardiolipin (CL) is an important component of the inner mitochondrial membrane where it constitutes about 20% of the total lipid composition. It is essential for the optimal function of numerous enzymes that are involved in mitochondrial energy metabolism. (Wikipedia) Cardiolipin biosynthesis occurs mainly in the mitochondria, but there also exists an alternative synthesis route for CDP-diacylglycerol that takes place in the endoplasmic reticulum. This second route may supplement this pathway. All membrane-localized enzymes are coloured dark green in the image. First, dihydroxyacetone phosphate (or glycerone phosphate) from glycolysis is used by the cytosolic enzyme glycerol-3-phosphate dehydrogenase [NAD(+)] to synthesize sn-glycerol 3-phosphate. Second, the mitochondrial outer membrane enzyme glycerol-3-phosphate acyltransferase esterifies an acyl-group to the sn-1 position of sn-glycerol 3-phosphate to form 1-acyl-sn-glycerol 3-phosphate (lysophosphatidic acid or LPA). Third, the enzyme 1-acyl-sn-glycerol-3-phosphate acyltransferase converts LPA into phosphatidic acid (PA or 1,2-diacyl-sn-glycerol 3-phosphate) by esterifying an acyl-group to the sn-2 position of the glycerol backbone. PA is then transferred to the inner mitochondrial membrane to continue cardiolipin synthesis. Fourth, magnesium-dependent phosphatidate cytidylyltransferase catalyzes the conversion of PA into CDP-diacylglycerol. Fifth, CDP-diacylglycerol--glycerol-3-phosphate 3-phosphatidyltransferase synthesizes phosphatidylglycerophosphate (PGP). Sixth, phosphatidylglycerophosphatase and protein-tyrosine phosphatase dephosphorylates PGP to form phosphatidylglycerol (PG). Last, cardiolipin synthase catalyzes the synthesis of cardiolipin by transferring a phosphatidyl group from a second CDP-diacylglycerol to PG. It requires a divalent metal cation cofactor. Newly synthesized cardiolipins undergo remodeling, a process carried out by the enzyme tafazzin. A mutated tafazzin gene disrupts this post-synthetic remodeling and causes Barth syndrome (BTHS), an X-linked human disease (PMID: 16973164). BTHS patients seem to lack acyl specificity and consequently, many potential cardiolipin species can exist (PMID: 16226238).

References
PMID 16678169, PMID 21173190, PMID 22409430, PMID 18238778, PMID 16460752, PMID 24549054, PMID 7772607, PMID 14702039, PMID 17974005